A KEGG organism pathway
Organism: Tetrapisispora phaffii (Eukaryotes > Fungi > Ascomycetes > Saccharomycetes)
Derived from the reference map by orthology, which does not show that the pathway is active here.

[Reaction sequence 1]
(1) Acetyl-[acyl-carrier protein] + Malonyl-[acyl-carrier protein] => Acetoacetyl-[acp]. Acetyl-[acyl-carrier protein] + Malonyl-[acyl-carrier protein] <=> Acetoacetyl-[acp] + CO2 + Acyl-carrier protein (R04355, EC 2.3.1.179, 2.3.1.86). Catalysed by fatty acid synthase subunit alpha, fungi type: TPHA0H01860 (TPHA_0H01860); 3-oxoacyl-[acyl-carrier-protein] synthase II: TPHA0J00850 (TPHA_0J00850).
(2) Acetoacetyl-[acp] => (3R)-3-Hydroxybutanoyl-[acyl-carrier protein]. (3R)-3-Hydroxybutanoyl-[acyl-carrier protein] + NADP+ <=> Acetoacetyl-[acp] + NADPH + H+ (R04533, EC 1.1.1.100, 2.3.1.86). Catalysed by 3-oxoacyl-[acyl-carrier protein] reductase: TPHA0C02660 (TPHA_0C02660); fatty acid synthase subunit alpha, fungi type: TPHA0H01860.
(3) (3R)-3-Hydroxybutanoyl-[acyl-carrier protein] => But-2-enoyl-[acyl-carrier protein]. (3R)-3-Hydroxybutanoyl-[acyl-carrier protein] <=> But-2-enoyl-[acyl-carrier protein] + H2O (R04428, EC 2.3.1.86, 4.2.1.-). Catalysed by fatty acid synthase subunit beta, fungi type: TPHA0B02040 (TPHA_0B02040); 3-hydroxyacyl-thioester dehydratase, fungi type: TPHA0E01160 (TPHA_0E01160).
(4) But-2-enoyl-[acyl-carrier protein] => Butyryl-[acp]. Butyryl-[acp] + NADP+ <=> But-2-enoyl-[acyl-carrier protein] + NADPH + H+ (R04430, EC 2.3.1.86, 1.3.1.-). Catalysed by fatty acid synthase subunit beta, fungi type: TPHA0B02040; mitochondrial enoyl-[acyl-carrier protein] reductase / trans-2-enoyl-CoA reductase: TPHA0M00590 (TPHA_0M00590).
(5) Butyryl-[acp] + Malonyl-[acyl-carrier protein] => 3-Oxohexanoyl-[acp]. Butyryl-[acp] + Malonyl-[acyl-carrier protein] <=> 3-Oxohexanoyl-[acp] + CO2 + Acyl-carrier protein (R04952, EC 2.3.1.179, 2.3.1.86). Catalysed by fatty acid synthase subunit alpha, fungi type: TPHA0H01860; 3-oxoacyl-[acyl-carrier-protein] synthase II: TPHA0J00850.
(6) 3-Oxohexanoyl-[acp] => (3R)-3-Hydroxyhexanoyl-[acyl-carrier protein]. (3R)-3-Hydroxyhexanoyl-[acyl-carrier protein] + NADP+ <=> 3-Oxohexanoyl-[acp] + NADPH + H+ (R04953, EC 1.1.1.100, 2.3.1.86). Catalysed by 3-oxoacyl-[acyl-carrier protein] reductase: TPHA0C02660; fatty acid synthase subunit alpha, fungi type: TPHA0H01860.
(7) (3R)-3-Hydroxyhexanoyl-[acyl-carrier protein] => trans-Hex-2-enoyl-[acp]. (3R)-3-Hydroxyhexanoyl-[acyl-carrier protein] <=> trans-Hex-2-enoyl-[acp] + H2O (R04954, EC 2.3.1.86, 4.2.1.-). Catalysed by fatty acid synthase subunit beta, fungi type: TPHA0B02040; 3-hydroxyacyl-thioester dehydratase, fungi type: TPHA0E01160.
(8) trans-Hex-2-enoyl-[acp] => Hexanoyl-[acp]. Hexanoyl-[acp] + NADP+ <=> trans-Hex-2-enoyl-[acp] + NADPH + H+ (R04956, EC 2.3.1.86, 1.3.1.-). Catalysed by fatty acid synthase subunit beta, fungi type: TPHA0B02040; mitochondrial enoyl-[acyl-carrier protein] reductase / trans-2-enoyl-CoA reductase: TPHA0M00590.
(9) Hexanoyl-[acp] + Malonyl-[acyl-carrier protein] => 3-Oxooctanoyl-[acp]. Hexanoyl-[acp] + Malonyl-[acyl-carrier protein] <=> 3-Oxooctanoyl-[acp] + CO2 + Acyl-carrier protein (R04957, EC 2.3.1.179, 2.3.1.86). Catalysed by fatty acid synthase subunit alpha, fungi type: TPHA0H01860; 3-oxoacyl-[acyl-carrier-protein] synthase II: TPHA0J00850.
(10) 3-Oxooctanoyl-[acp] => (3R)-3-Hydroxyoctanoyl-[acyl-carrier protein]. (3R)-3-Hydroxyoctanoyl-[acyl-carrier protein] + NADP+ <=> 3-Oxooctanoyl-[acp] + NADPH + H+ (R04536, EC 1.1.1.100, 2.3.1.86). Catalysed by 3-oxoacyl-[acyl-carrier protein] reductase: TPHA0C02660; fatty acid synthase subunit alpha, fungi type: TPHA0H01860.
(11) (3R)-3-Hydroxyoctanoyl-[acyl-carrier protein] => trans-Oct-2-enoyl-[acp]. (3R)-3-Hydroxyoctanoyl-[acyl-carrier protein] <=> trans-Oct-2-enoyl-[acp] + H2O (R04537, EC 2.3.1.86, 4.2.1.-). Catalysed by fatty acid synthase subunit beta, fungi type: TPHA0B02040; 3-hydroxyacyl-thioester dehydratase, fungi type: TPHA0E01160.
(12) trans-Oct-2-enoyl-[acp] => Octanoyl-[acp]. Octanoyl-[acp] + NADP+ <=> trans-Oct-2-enoyl-[acp] + NADPH + H+ (R04959, EC 2.3.1.86, 1.3.1.-). Catalysed by fatty acid synthase subunit beta, fungi type: TPHA0B02040; mitochondrial enoyl-[acyl-carrier protein] reductase / trans-2-enoyl-CoA reductase: TPHA0M00590.
(13) Octanoyl-[acp] + Malonyl-[acyl-carrier protein] => 3-Oxodecanoyl-[acp]. Octanoyl-[acp] + Malonyl-[acyl-carrier protein] <=> 3-Oxodecanoyl-[acp] + CO2 + Acyl-carrier protein (R04960, EC 2.3.1.179, 2.3.1.86). Catalysed by fatty acid synthase subunit alpha, fungi type: TPHA0H01860; 3-oxoacyl-[acyl-carrier-protein] synthase II: TPHA0J00850.
(14) 3-Oxodecanoyl-[acp] => (3R)-3-Hydroxydecanoyl-[acyl-carrier protein]. (3R)-3-Hydroxydecanoyl-[acyl-carrier protein] + NADP+ <=> 3-Oxodecanoyl-[acp] + NADPH (R04534, EC 1.1.1.100, 2.3.1.86). Catalysed by 3-oxoacyl-[acyl-carrier protein] reductase: TPHA0C02660; fatty acid synthase subunit alpha, fungi type: TPHA0H01860.
(15) (3R)-3-Hydroxydecanoyl-[acyl-carrier protein] => trans-Dec-2-enoyl-[acp]. (3R)-3-Hydroxydecanoyl-[acyl-carrier protein] <=> trans-Dec-2-enoyl-[acp] + H2O (R04535, EC 2.3.1.86, 4.2.1.-). Catalysed by fatty acid synthase subunit beta, fungi type: TPHA0B02040; 3-hydroxyacyl-thioester dehydratase, fungi type: TPHA0E01160.
(16) trans-Dec-2-enoyl-[acp] => Decanoyl-[acp]. Decanoyl-[acp] + NADP+ <=> trans-Dec-2-enoyl-[acp] + NADPH + H+ (R04962, EC 2.3.1.86, 1.3.1.-). Catalysed by fatty acid synthase subunit beta, fungi type: TPHA0B02040; mitochondrial enoyl-[acyl-carrier protein] reductase / trans-2-enoyl-CoA reductase: TPHA0M00590.
(17) Decanoyl-[acp] + Malonyl-[acyl-carrier protein] => 3-Oxododecanoyl-[acp]. Decanoyl-[acp] + Malonyl-[acyl-carrier protein] <=> 3-Oxododecanoyl-[acp] + CO2 + Acyl-carrier protein (R04963, EC 2.3.1.179, 2.3.1.86). Catalysed by fatty acid synthase subunit alpha, fungi type: TPHA0H01860; 3-oxoacyl-[acyl-carrier-protein] synthase II: TPHA0J00850.
(18) 3-Oxododecanoyl-[acp] => (3R)-3-Hydroxydodecanoyl-[acyl-carrier protein]. (3R)-3-Hydroxydodecanoyl-[acyl-carrier protein] + NADP+ <=> 3-Oxododecanoyl-[acp] + NADPH + H+ (R04964, EC 1.1.1.100, 2.3.1.86). Catalysed by 3-oxoacyl-[acyl-carrier protein] reductase: TPHA0C02660; fatty acid synthase subunit alpha, fungi type: TPHA0H01860.
(19) (3R)-3-Hydroxydodecanoyl-[acyl-carrier protein] => trans-Dodec-2-enoyl-[acp]. (3R)-3-Hydroxydodecanoyl-[acyl-carrier protein] <=> trans-Dodec-2-enoyl-[acp] + H2O (R04965, EC 2.3.1.86, 4.2.1.-). Catalysed by fatty acid synthase subunit beta, fungi type: TPHA0B02040; 3-hydroxyacyl-thioester dehydratase, fungi type: TPHA0E01160.
(20) trans-Dodec-2-enoyl-[acp] => Dodecanoyl-[acyl-carrier protein]. Dodecanoyl-[acyl-carrier protein] + NADP+ <=> trans-Dodec-2-enoyl-[acp] + NADPH + H+ (R04725, EC 2.3.1.86, 1.3.1.-). Catalysed by fatty acid synthase subunit beta, fungi type: TPHA0B02040; mitochondrial enoyl-[acyl-carrier protein] reductase / trans-2-enoyl-CoA reductase: TPHA0M00590.
(21) Dodecanoyl-[acyl-carrier protein] + Malonyl-[acyl-carrier protein] => 3-Oxotetradecanoyl-[acp]. Dodecanoyl-[acyl-carrier protein] + Malonyl-[acyl-carrier protein] <=> 3-Oxotetradecanoyl-[acp] + CO2 + Acyl-carrier protein (R04726, EC 2.3.1.179, 2.3.1.86). Catalysed by fatty acid synthase subunit alpha, fungi type: TPHA0H01860; 3-oxoacyl-[acyl-carrier-protein] synthase II: TPHA0J00850.
(22) 3-Oxotetradecanoyl-[acp] => (3R)-3-Hydroxytetradecanoyl-[acyl-carrier protein]. (3R)-3-Hydroxytetradecanoyl-[acyl-carrier protein] + NADP+ <=> 3-Oxotetradecanoyl-[acp] + NADPH + H+ (R04566, EC 1.1.1.100, 2.3.1.86). Catalysed by 3-oxoacyl-[acyl-carrier protein] reductase: TPHA0C02660; fatty acid synthase subunit alpha, fungi type: TPHA0H01860.
(23) (3R)-3-Hydroxytetradecanoyl-[acyl-carrier protein] => trans-Tetradec-2-enoyl-[acp]. (3R)-3-Hydroxytetradecanoyl-[acyl-carrier protein] <=> trans-Tetradec-2-enoyl-[acp] + H2O (R04568, EC 2.3.1.86, 4.2.1.-). Catalysed by fatty acid synthase subunit beta, fungi type: TPHA0B02040; 3-hydroxyacyl-thioester dehydratase, fungi type: TPHA0E01160.
(24) trans-Tetradec-2-enoyl-[acp] => Tetradecanoyl-[acp]. Tetradecanoyl-[acp] + NADP+ <=> trans-Tetradec-2-enoyl-[acp] + NADPH + H+ (R04967, EC 2.3.1.86, 1.3.1.-). Catalysed by fatty acid synthase subunit beta, fungi type: TPHA0B02040; mitochondrial enoyl-[acyl-carrier protein] reductase / trans-2-enoyl-CoA reductase: TPHA0M00590.
(25) Tetradecanoyl-[acp] + Malonyl-[acyl-carrier protein] => 3-Oxohexadecanoyl-[acp]. Tetradecanoyl-[acp] + Malonyl-[acyl-carrier protein] <=> 3-Oxohexadecanoyl-[acp] + CO2 + Acyl-carrier protein (R04968, EC 2.3.1.179, 2.3.1.86). Catalysed by fatty acid synthase subunit alpha, fungi type: TPHA0H01860; 3-oxoacyl-[acyl-carrier-protein] synthase II: TPHA0J00850.
(26) 3-Oxohexadecanoyl-[acp] => (3R)-3-Hydroxypalmitoyl-[acyl-carrier protein]. (3R)-3-Hydroxypalmitoyl-[acyl-carrier protein] + NADP+ <=> 3-Oxohexadecanoyl-[acp] + NADPH + H+ (R04543, EC 1.1.1.100, 2.3.1.86). Catalysed by 3-oxoacyl-[acyl-carrier protein] reductase: TPHA0C02660; fatty acid synthase subunit alpha, fungi type: TPHA0H01860.
(27) (3R)-3-Hydroxypalmitoyl-[acyl-carrier protein] => trans-Hexadec-2-enoyl-[acp]. (3R)-3-Hydroxypalmitoyl-[acyl-carrier protein] <=> trans-Hexadec-2-enoyl-[acp] + H2O (R04544, EC 2.3.1.86, 4.2.1.-). Catalysed by fatty acid synthase subunit beta, fungi type: TPHA0B02040; 3-hydroxyacyl-thioester dehydratase, fungi type: TPHA0E01160.
(28) trans-Hexadec-2-enoyl-[acp] => Hexadecanoyl-[acp]. Hexadecanoyl-[acp] + NADP+ <=> trans-Hexadec-2-enoyl-[acp] + NADPH + H+ (R04970, EC 2.3.1.86, 1.3.1.-). Catalysed by fatty acid synthase subunit beta, fungi type: TPHA0B02040; mitochondrial enoyl-[acyl-carrier protein] reductase / trans-2-enoyl-CoA reductase: TPHA0M00590.

[Reaction sequence 2]
(1) Acetyl-CoA => Malonyl-CoA. ATP + Acetyl-CoA + HCO3- <=> ADP + Orthophosphate + Malonyl-CoA (R00742, EC 6.4.1.2). Catalysed by acetyl-CoA carboxylase / biotin carboxylase 1: TPHA0H02190 (TPHA_0H02190).
(2) Malonyl-CoA => Malonyl-[acyl-carrier protein]. Malonyl-CoA + Acyl-carrier protein <=> CoA + Malonyl-[acyl-carrier protein] (R01626, EC 2.3.1.39, 2.3.1.86). Catalysed by [acyl-carrier-protein] S-malonyltransferase: TPHA0G01780 (TPHA_0G01780); fatty acid synthase subunit beta, fungi type: TPHA0B02040.
(3) From the substrate of step 1: Acetyl-CoA => Acetyl-[acyl-carrier protein]. Acetyl-CoA + Acyl-carrier protein <=> CoA + Acetyl-[acyl-carrier protein] (R01624, EC 2.3.1.86). Catalysed by fatty acid synthase subunit beta, fungi type: TPHA0B02040.
(4) Acetyl-[acyl-carrier protein] + Malonyl-[acyl-carrier protein] => Acetoacetyl-[acp]. Reaction R04355 (TPHA0H01860, TPHA0J00850), as in step 1 of reaction sequence 1.

[Reaction sequence 3 (genes listed for only part of it)]
(1) Palmitoyl-CoA => trans-Hexadec-2-enoyl-CoA. Palmitoyl-CoA + FAD <=> trans-Hexadec-2-enoyl-CoA + FADH2 (R01279, EC 1.3.3.6). Catalysed by acyl-CoA oxidase: TPHA0A05790 (TPHA_0A05790).
(2) trans-Hexadec-2-enoyl-CoA <=> (S)-3-Hydroxyhexadecanoyl-CoA. Reaction R04738. No gene is listed for this step.
(3) (S)-3-Hydroxyhexadecanoyl-CoA <=> 3-Oxopalmitoyl-CoA. Reaction R04737. No gene is listed for this step.
(4) 3-Oxopalmitoyl-CoA <=> Tetradecanoyl-CoA + Acetyl-CoA. Tetradecanoyl-CoA + Acetyl-CoA <=> CoA + 3-Oxopalmitoyl-CoA (R03991, EC 2.3.1.16). Catalysed by acetyl-CoA acyltransferase 1: TPHA0E00110 (TPHA_0E00110).
(5) Tetradecanoyl-CoA => trans-Tetradec-2-enoyl-CoA. Tetradecanoyl-CoA + FAD <=> trans-Tetradec-2-enoyl-CoA + FADH2 (R03990, EC 1.3.3.6). Catalysed by acyl-CoA oxidase: TPHA0A05790.
(6) trans-Tetradec-2-enoyl-CoA <=> (S)-3-Hydroxytetradecanoyl-CoA. Reaction R04740. No gene is listed for this step.
(7) (S)-3-Hydroxytetradecanoyl-CoA <=> 3-Oxotetradecanoyl-CoA. Reaction R04739. No gene is listed for this step.
(8) 3-Oxotetradecanoyl-CoA <=> Lauroyl-CoA + Acetyl-CoA. Lauroyl-CoA + Acetyl-CoA <=> CoA + 3-Oxotetradecanoyl-CoA (R03858, EC 2.3.1.16). Catalysed by acetyl-CoA acyltransferase 1: TPHA0E00110.
(9) Lauroyl-CoA => 2-trans-Dodecenoyl-CoA. Lauroyl-CoA + FAD <=> 2-trans-Dodecenoyl-CoA + FADH2 (R03857, EC 1.3.3.6). Catalysed by acyl-CoA oxidase: TPHA0A05790.
(10) 2-trans-Dodecenoyl-CoA <=> (S)-3-Hydroxydodecanoyl-CoA. Reaction R04170. No gene is listed for this step.
(11) (S)-3-Hydroxydodecanoyl-CoA <=> 3-Oxododecanoyl-CoA. Reaction R04741. No gene is listed for this step.
(12) 3-Oxododecanoyl-CoA <=> Decanoyl-CoA + Acetyl-CoA. Decanoyl-CoA + Acetyl-CoA <=> CoA + 3-Oxododecanoyl-CoA (R04742, EC 2.3.1.16). Catalysed by acetyl-CoA acyltransferase 1: TPHA0E00110.
(13) Decanoyl-CoA => trans-Dec-2-enoyl-CoA. Decanoyl-CoA + FAD <=> trans-Dec-2-enoyl-CoA + FADH2 (R04754, EC 1.3.3.6). Catalysed by acyl-CoA oxidase: TPHA0A05790.
(14) trans-Dec-2-enoyl-CoA <=> (S)-Hydroxydecanoyl-CoA. Reaction R04744. No gene is listed for this step.
(15) (S)-Hydroxydecanoyl-CoA <=> 3-Oxodecanoyl-CoA. Reaction R04743. No gene is listed for this step.
(16) 3-Oxodecanoyl-CoA <=> Octanoyl-CoA + Acetyl-CoA. Octanoyl-CoA + Acetyl-CoA <=> CoA + 3-Oxodecanoyl-CoA (R03778, EC 2.3.1.16). Catalysed by acetyl-CoA acyltransferase 1: TPHA0E00110.
(17) Octanoyl-CoA => trans-Oct-2-enoyl-CoA. Octanoyl-CoA + FAD <=> trans-Oct-2-enoyl-CoA + FADH2 (R03777, EC 1.3.3.6). Catalysed by acyl-CoA oxidase: TPHA0A05790.
(18) trans-Oct-2-enoyl-CoA <=> (S)-3-Hydroxyoctanoyl-CoA. Reaction R04746. No gene is listed for this step.
(19) (S)-3-Hydroxyoctanoyl-CoA <=> 3-Oxooctanoyl-CoA. Reaction R04745. No gene is listed for this step.
(20) 3-Oxooctanoyl-CoA <=> Hexanoyl-CoA + Acetyl-CoA. Hexanoyl-CoA + Acetyl-CoA <=> CoA + 3-Oxooctanoyl-CoA (R04747, EC 2.3.1.16). Catalysed by acetyl-CoA acyltransferase 1: TPHA0E00110.
(21) Hexanoyl-CoA => trans-Hex-2-enoyl-CoA. Hexanoyl-CoA + FAD <=> trans-Hex-2-enoyl-CoA + FADH2 (R04751, EC 1.3.3.6). Catalysed by acyl-CoA oxidase: TPHA0A05790.
(22) trans-Hex-2-enoyl-CoA <=> (S)-Hydroxyhexanoyl-CoA. Reaction R04749. No gene is listed for this step.
(23) (S)-Hydroxyhexanoyl-CoA <=> 3-Oxohexanoyl-CoA. Reaction R04748. No gene is listed for this step.
(24) 3-Oxohexanoyl-CoA <=> Butanoyl-CoA + Acetyl-CoA. Acetyl-CoA + Butanoyl-CoA <=> CoA + 3-Oxohexanoyl-CoA (R01177, EC 2.3.1.16, 2.3.1.9). Catalysed by acetyl-CoA C-acetyltransferase: TPHA0C01800 (TPHA_0C01800); acetyl-CoA acyltransferase 1: TPHA0E00110.
(25) Butanoyl-CoA <=> Crotonoyl-CoA. Butanoyl-CoA + FAD <=> FADH2 + Crotonoyl-CoA (R01175, EC 1.3.3.6). Catalysed by acyl-CoA oxidase: TPHA0A05790.
(26) Crotonoyl-CoA <=> (S)-3-Hydroxybutanoyl-CoA. Reaction R03026. No gene is listed for this step.
(27) (S)-3-Hydroxybutanoyl-CoA <=> Acetoacetyl-CoA. Reaction R01975. No gene is listed for this step.
(28) Acetoacetyl-CoA <=> Acetyl-CoA. 2 Acetyl-CoA <=> CoA + Acetoacetyl-CoA (R00238, EC 2.3.1.16, 2.3.1.9). Catalysed by acetyl-CoA C-acetyltransferase: TPHA0C01800; acetyl-CoA acyltransferase 1: TPHA0E00110.

[Reaction sequence 4 (genes listed for only part of it)]
(1) (6Z,9Z,12Z,15Z,18Z,21Z)-Tetracosahexaenoyl-CoA => (2E,6Z,9Z,12Z,15Z,18Z,21Z)-Tetracosaheptaenoyl-CoA. (6Z,9Z,12Z,15Z,18Z,21Z)-Tetracosahexaenoyl-CoA + Oxygen <=> (2E,6Z,9Z,12Z,15Z,18Z,21Z)-Tetracosaheptaenoyl-CoA + Hydrogen peroxide (R07934, EC 1.3.3.6). Catalysed by acyl-CoA oxidase: TPHA0A05790.
(2) (2E,6Z,9Z,12Z,15Z,18Z,21Z)-Tetracosaheptaenoyl-CoA => (3R,6Z,9Z,12Z,15Z,18Z,21Z)-3-Hydroxytetracosahexaenoyl-CoA. Reaction R07935. No gene is listed for this step.
(3) (3R,6Z,9Z,12Z,15Z,18Z,21Z)-3-Hydroxytetracosahexaenoyl-CoA => (6Z,9Z,12Z,15Z,18Z,21Z)-3-Oxotetracosahexaenoyl-CoA. Reaction R07936. No gene is listed for this step.
(4) (6Z,9Z,12Z,15Z,18Z,21Z)-3-Oxotetracosahexaenoyl-CoA => (4Z,7Z,10Z,13Z,16Z,19Z)-Docosahexaenoyl-CoA. (4Z,7Z,10Z,13Z,16Z,19Z)-Docosahexaenoyl-CoA + Acetyl-CoA <=> CoA + (6Z,9Z,12Z,15Z,18Z,21Z)-3-Oxotetracosahexaenoyl-CoA (R07937, EC 2.3.1.16). Catalysed by acetyl-CoA acyltransferase 1: TPHA0E00110.
(5) New starting compound: (6Z,9Z,12Z,15Z,18Z)-Tetracosapentaenoyl-CoA => (2E,6Z,9Z,12Z,15Z,18Z)-Tetracosahexaenoyl-CoA. (6Z,9Z,12Z,15Z,18Z)-Tetracosapentaenoyl-CoA + Oxygen <=> (2E,6Z,9Z,12Z,15Z,18Z)-Tetracosahexaenoyl-CoA + Hydrogen peroxide (R07950, EC 1.3.3.6). Catalysed by acyl-CoA oxidase: TPHA0A05790.
(6) (2E,6Z,9Z,12Z,15Z,18Z)-Tetracosahexaenoyl-CoA => (3R,6Z,9Z,12Z,15Z,18Z)-3-Hydroxytetracosapentaenoyl-CoA. Reaction R07951. No gene is listed for this step.
(7) (3R,6Z,9Z,12Z,15Z,18Z)-3-Hydroxytetracosapentaenoyl-CoA => (6Z,9Z,12Z,15Z,18Z)-3-Oxotetracosapentaenoyl-CoA. Reaction R07952. No gene is listed for this step.
(8) (6Z,9Z,12Z,15Z,18Z)-3-Oxotetracosapentaenoyl-CoA => (4Z,7Z,10Z,13Z,16Z)-Docosapentaenoyl-CoA. (4Z,7Z,10Z,13Z,16Z)-Docosapentaenoyl-CoA + Acetyl-CoA <=> CoA + (6Z,9Z,12Z,15Z,18Z)-3-Oxotetracosapentaenoyl-CoA (R07953, EC 2.3.1.16). Catalysed by acetyl-CoA acyltransferase 1: TPHA0E00110.

[Further reactions]
- trans-Hex-2-enoyl-CoA => Hexanoyl-CoA. trans-Hex-2-enoyl-CoA + NADPH + H+ <=> Hexanoyl-CoA + NADP+ (R06985, EC 1.3.1.38). Catalysed by mitochondrial enoyl-[acyl-carrier protein] reductase / trans-2-enoyl-CoA reductase: TPHA0M00590.
- trans-Oct-2-enoyl-CoA => Octanoyl-CoA. Octanoyl-CoA + NADP+ <=> trans-Oct-2-enoyl-CoA + NADPH + H+ (R03776, EC 1.3.1.38). Catalysed by mitochondrial enoyl-[acyl-carrier protein] reductase / trans-2-enoyl-CoA reductase: TPHA0M00590.
- trans-Dec-2-enoyl-CoA => Decanoyl-CoA. Decanoyl-CoA + NADP+ <=> trans-Dec-2-enoyl-CoA + NADPH + H+ (R04753, EC 1.3.1.38). Catalysed by mitochondrial enoyl-[acyl-carrier protein] reductase / trans-2-enoyl-CoA reductase: TPHA0M00590.
- 2-trans-Dodecenoyl-CoA => Lauroyl-CoA. Lauroyl-CoA + NADP+ <=> 2-trans-Dodecenoyl-CoA + NADPH + H+ (R03856, EC 1.3.1.38). Catalysed by mitochondrial enoyl-[acyl-carrier protein] reductase / trans-2-enoyl-CoA reductase: TPHA0M00590.
- trans-Tetradec-2-enoyl-CoA => Tetradecanoyl-CoA. Tetradecanoyl-CoA + NADP+ <=> trans-Tetradec-2-enoyl-CoA + NADPH + H+ (R03989, EC 1.3.1.38). Catalysed by mitochondrial enoyl-[acyl-carrier protein] reductase / trans-2-enoyl-CoA reductase: TPHA0M00590.
- trans-Hexadec-2-enoyl-CoA => Palmitoyl-CoA. Palmitoyl-CoA + NADP+ <=> trans-Hexadec-2-enoyl-CoA + NADPH + H+ (R01278, EC 1.3.1.38). Catalysed by mitochondrial enoyl-[acyl-carrier protein] reductase / trans-2-enoyl-CoA reductase: TPHA0M00590.
- Hexadecanoic acid => Palmitoyl-CoA. ATP + Hexadecanoic acid + CoA <=> AMP + Palmitoyl-CoA + Diphosphate (R01280, EC 6.2.1.3). Catalysed by long-chain-fatty-acid---CoA ligase: TPHA0C01540 (TPHA_0C01540), TPHA0G01090 (TPHA_0G01090), TPHA0I00610 (TPHA_0I00610).
- Hexadecanoyl-[acp] => 3-Oxostearoyl-[acp]. Hexadecanoyl-[acp] + Malonyl-[acyl-carrier protein] <=> 3-Oxostearoyl-[acp] + Acyl-carrier protein + CO2 (R07762, EC 2.3.1.179, 2.3.1.199). Catalysed by 3-oxoacyl-[acyl-carrier-protein] synthase II: TPHA0J00850; fatty acid elongase 2: TPHA0A02570 (TPHA_0A02570); fatty acid elongase 3: TPHA0B02400 (TPHA_0B02400).
- 3-Oxostearoyl-[acp] => (3R)-3-Hydroxyoctadecanoyl-[acyl-carrier protein]. 3-Oxostearoyl-[acp] + NADPH + H+ <=> (3R)-3-Hydroxyoctadecanoyl-[acyl-carrier protein] + NADP+ (R07763, EC 1.1.1.100). Catalysed by 3-oxoacyl-[acyl-carrier protein] reductase: TPHA0C02660.
- Hexadecanoyl-[acp] => Palmitoyl-CoA. Hexadecanoyl-[acp] + CoA <=> Palmitoyl-CoA + Acyl-carrier protein (R10700, EC 2.3.1.86). Catalysed by fatty acid synthase subunit beta, fungi type: TPHA0B02040.
- Palmitoyl-CoA => 3-Oxostearoyl-CoA. Malonyl-CoA + Palmitoyl-CoA <=> 3-Oxostearoyl-CoA + CoA + CO2 (R07758, EC 2.3.1.199). Catalysed by fatty acid elongase 2: TPHA0A02570; fatty acid elongase 3: TPHA0B02400.
- 3-Oxostearoyl-CoA => 3-Hydroxyoctadecanoyl-CoA. 3-Oxostearoyl-CoA + NADPH + H+ <=> 3-Hydroxyoctadecanoyl-CoA + NADP+ (R07759, EC 1.1.1.330). Catalysed by 17beta-estradiol 17-dehydrogenase / very-long-chain 3-oxoacyl-CoA reductase: TPHA0L01460 (TPHA_0L01460).
- 3-Hydroxyoctadecanoyl-CoA => (2E)-Octadecenoyl-CoA. 3-Hydroxyoctadecanoyl-CoA <=> (2E)-Octadecenoyl-CoA + H2O (R07760, EC 4.2.1.134). Catalysed by very-long-chain (3R)-3-hydroxyacyl-CoA dehydratase: TPHA0B01300 (TPHA_0B01300).
- (2E)-Octadecenoyl-CoA => Stearoyl-CoA. (2E)-Octadecenoyl-CoA + NADPH + H+ <=> Stearoyl-CoA + NADP+ (R07761, EC 1.3.1.93). Catalysed by very-long-chain enoyl-CoA reductase: TPHA0A04340 (TPHA_0A04340).
- Links Stearoyl-CoA and Oleoyl-CoA. Stearoyl-CoA + 2 Ferrocytochrome b5 + Oxygen + 2 H+ <=> Oleoyl-CoA + 2 Ferricytochrome b5 + 2 H2O (R02222, EC 1.14.19.1). Catalysed by stearoyl-CoA desaturase (Delta-9 desaturase): TPHA0B02700 (TPHA_0B02700).

Name of this pathway: Fatty acid metabolism - Tetrapisispora phaffii
KEGG pathway tpf01212
Class: Pathway map

[Modules complete in this genome]
- beta-Oxidation, acyl-CoA synthesis (M00086)
- Fatty acid elongation in endoplasmic reticulum (M00415)
- Fatty acid biosynthesis, initiation (M00082)
- Fatty acid biosynthesis, elongation (M00083)
- Fatty acid biosynthesis in mitochondria, fungi (M00874)
